A KEGG organism pathway
Organism: Arthrobacter sp. Rue61a (Prokaryotes > Bacteria > Actinomycetota > Arthrobacter)
Derived from the reference map by orthology, which does not show that the pathway is active here.

Reactions:
* Propanoyl-CoA <=> Propenoyl-CoA. Propanoyl-CoA + Oxygen <=> Propenoyl-CoA + Hydrogen peroxide (R12356, EC 1.3.3.6). Catalysed by acyl-CoA oxidase: ARUE_c22940.
* Propenoyl-CoA <=> 3-Hydroxypropionyl-CoA. 3-Hydroxypropionyl-CoA <=> Propenoyl-CoA + H2O (R03045, EC 4.2.1.17). Catalysed by enoyl-CoA hydratase: echA (ARUE_c04720).
* 3-Oxopropanoate => Acetyl-CoA. 3-Oxopropanoate + CoA + NAD+ <=> Acetyl-CoA + CO2 + NADH + H+ (R00705, EC 1.2.1.18, 1.2.1.27). Catalysed by malonate-semialdehyde dehydrogenase (acetylating) / methylmalonate-semialdehyde dehydrogenase: mmsA (ARUE_c04690), iolA1 (ARUE_c20730), iolA2 (ARUE_c21330).
* 3-Oxopropanoate => Acetyl-CoA. 3-Oxopropanoate + CoA + NADP+ <=> Acetyl-CoA + CO2 + NADPH + H+ (R00706, EC 1.2.1.18). Catalysed by malonate-semialdehyde dehydrogenase (acetylating) / methylmalonate-semialdehyde dehydrogenase: mmsA, iolA1, iolA2.
* 3-Oxopropanoate <=> beta-Alanine. L-Alanine + 3-Oxopropanoate <=> Pyruvate + beta-Alanine (R00907, EC 2.6.1.18). Catalysed by beta-alanine--pyruvate transaminase: ARUE_c36090.
* beta-Alanine <=> 3-Oxopropanoate. beta-Alanine + 2-Oxoglutarate <=> 3-Oxopropanoate + L-Glutamate (R00908, EC 2.6.1.19, 2.6.1.55). Catalysed by 4-aminobutyrate aminotransferase: ARUE_c21120; 4-aminobutyrate aminotransferase / (S)-3-amino-2-methylpropionate transaminase / 5-aminovalerate transaminase: gabT (ARUE_c32180); taurine---2-oxoglutarate transaminase: ARUE_c20710.
* beta-Alanine => Pantothenate. ATP + (R)-Pantoate + beta-Alanine <=> AMP + Diphosphate + Pantothenate (R02473, EC 6.3.2.1). Catalysed by pantoate--beta-alanine ligase: panC (ARUE_c01440).
* L-Aspartate => beta-Alanine. L-Aspartate <=> beta-Alanine + CO2 (R00489, EC 4.1.1.11, 4.1.1.15). Catalysed by aspartate 1-decarboxylase: panD (ARUE_c38530); glutamate decarboxylase: gadB (ARUE_c41120).
* 3-Ureidopropionate <=> beta-Alanine. 3-Ureidopropionate + H2O <=> beta-Alanine + CO2 + Ammonia (R00905, EC 3.5.1.6). Catalysed by beta-ureidopropionase / N-carbamoyl-L-amino-acid hydrolase: amaB (ARUE_c39850).
* 3-Aminopropanal => beta-Alanine. 3-Aminopropanal + NAD+ + H2O <=> beta-Alanine + NADH + H+ (R00904, EC 1.2.1.3). Catalysed by aldehyde dehydrogenase (NAD+): ARUE_c18820.
* 4-Aminobutyraldehyde => 4-Aminobutanoate. 4-Aminobutyraldehyde + NAD+ + H2O <=> 4-Aminobutanoate + NADH + H+ (R02549, EC 1.2.1.19, 1.2.1.3). Catalysed by aldehyde dehydrogenase (NAD+): ARUE_c18820; aminobutyraldehyde dehydrogenase: ARUE_c41510.
* 1,3-Diaminopropane => 3-Aminopropanal. 1,3-Diaminopropane + Oxygen + H2O <=> 3-Aminopropanal + Ammonia + Hydrogen peroxide (R03139, EC 1.4.3.21). Catalysed by primary-amine oxidase: ARUE_c05480, ARUE_c37570.

This pathway is beta-Alanine metabolism - Arthrobacter sp. Rue61a.
KEGG pathway arr00410
Class: Metabolism > Metabolism of other amino acids
